One subsystem of KBase model GCF_000020685.1, a genome-scale metabolic model of Deinococcus deserti VCD115: 9 reactions and 7 genes.
The model file names no subsystems; reactions are grouped by the subsystem or pathway that their identifiers have in BiGG, VMH, KEGG or MetaCyc, so a group may be only a fragment of its pathway.

1. acetyl-CoA:3-methyl-2-oxobutanoate C-acetyltransferase (thioester-hydrolysing, carboxymethyl-forming), EC 2.3.3.13, 4.1.3.12
   H2O + Acetyl-CoA + 3-Methyl-2-oxobutanoate -> CoA + H+ + 2-Isopropylmalate  (cytosol)
   Genes: DEIDE_RS09700

2. 2-Isopropylmalate hydro-lyase, EC 4.2.1.33
   2-Isopropylmalate <-> H2O + 2-Isopropylmaleate  (cytosol)
   Genes: DEIDE_RS07160 or DEIDE_RS07170 or (DEIDE_RS07160 and DEIDE_RS07170)

3. 3-Isopropylmalate hydro-lyase, EC 4.2.1.33
   3-Isopropylmalate <-> H2O + 2-Isopropylmaleate  (cytosol)
   Genes: DEIDE_RS07160 or DEIDE_RS07170 or (DEIDE_RS07160 and DEIDE_RS07170)

4. (S)-2-Aceto-2-hydroxybutanoate:NADP+ oxidoreductase (isomerizing), EC 1.1.1.86, 5.4.99.3
   2-Aceto-2-hydroxybutanoate <-> (R)-3-Hydroxy-3-methyl-2-oxopentanoate  (cytosol)
   Genes: DEIDE_RS09670

5. (R)-2,3-Dihydroxy-3-methylpentanoate:NADP+ oxidoreductase (isomerizing), EC 1.1.1.86
   NADP + 2,3-Dihydroxy-3-methylvalerate <-> NADPH + H+ + (R)-3-Hydroxy-3-methyl-2-oxopentanoate  (cytosol)
   Genes: DEIDE_RS09670

6. 3-Isopropylmalate:NAD+ oxidoreductase, EC 1.1.1.85
   NAD + 3-Isopropylmalate <-> NADH + H+ + 2-isopropyl-3-oxosuccinate  (cytosol)
   Genes: DEIDE_RS07155

7. L-Isoleucine:NAD+ oxidoreductase(deaminating), EC 1.4.1.9
   H2O + NAD + L-Isoleucine <-> NADH + NH3 + H+ + 3MOP  (cytosol)
   Genes: DEIDE_RS00210

8. (R)-2,3-Dihydroxy-3-methylpentanoate hydro-lyase, EC 4.2.1.9
   2,3-Dihydroxy-3-methylvalerate -> H2O + 3MOP  (cytosol)
   Genes: DEIDE_RS06070

9. (R)-2,3-Dihydroxy-3-methylbutanoate:NADP+ oxidoreductase (isomerizing), EC 1.1.1.86
   NADP + 2,3-Dihydroxy-isovalerate <-> NADPH + H+ + 2-Oxo-3-hydroxyisovalerate  (cytosol)
   Genes: DEIDE_RS09670

Subsystem: Valine, leucine and isoleucine biosynthesis